Lysine biosynthesis in an organism or community that the file does not name
Subsystem of Escherichia_18 (cgj-tang/MAMBO_MCMC_run), a genome-scale metabolic model of an organism or community that the file does not name. It holds 7 reactions and 6 genes.
The model file names no subsystems; reactions are grouped by the subsystem or pathway that their identifiers have in BiGG, VMH, KEGG or MetaCyc, so a group may be only a fragment of its pathway.

- H2O + N-Succinyl-L-2,6-diaminopimelate <-> Succinate + LL-2,6-Diaminopimelate in the cytosol_0. N-Succinyl-LL-2,6-diaminoheptanedioate amidohydrolase (EC 3.5.1.18), encoded by kb|g.1445.peg.1025.
- LL-2,6-Diaminopimelate <-> meso-2,6-Diaminopimelate in the cytosol_0. LL-2,6-Diaminoheptanedioate 2-epimerase (EC 5.1.1.7), encoded by kb|g.1445.peg.3836.
- ATP + meso-2,6-Diaminopimelate + UDP-N-acetylmuramoyl-L-alanyl-D-glutamate -> ADP + Phosphate + H+ + UDP-N-acetylmuramoyl-L-alanyl-D-gamma-glutamyl-meso-2-6-diaminopimelate in the cytosol_0. UDP-N-acetylmuramoyl-L-alanyl-D-glutamate:meso-2,6- (EC 6.3.2.13), encoded by kb|g.1445.peg.4240.
- ATP + Ala-Ala + UDP-N-acetylmuramoyl-L-alanyl-D-gamma-glutamyl-meso-2-6-diaminopimelate -> ADP + Phosphate + H+ + UDP-N-acetylmuramoyl-L-alanyl-D-glutamyl-6-carboxy-L-lysyl-D-alanyl- D-alanine in the cytosol_0. UDP-N-acetylmuramoyl-L-alanyl-D-glutamyl-meso-2,6- (EC 6.3.2.10, 6.3.2.15), encoded by kb|g.1445.peg.4299.
- H+ + meso-2,6-Diaminopimelate <-> CO2 + L-Lysine in the cytosol_0. meso-2,6-Diaminoheptanedioate carboxy-lyase (EC 4.1.1.20), encoded by kb|g.1445.peg.1287.
- 2-Oxoglutarate + N-Succinyl-L-2,6-diaminopimelate <-> L-Glutamate + N-Succinyl-L-2-amino-6-oxopimelate in the cytosol_0. N-Succinyl-L-2,6-diaminoheptanedioate:2-ocoglytarate (EC 2.6.1.17), encoded by kb|g.1445.peg.2118.
- L-2-Amino-6-oxopimelate -> H2O + H+ + tetrahydrodipicolinate in the cytosol_0. rxn03012 (EC 3.5.99.-), encoded by unknown gene.

Genes: kb|g.1445.peg.4299, kb|g.1445.peg.3836, kb|g.1445.peg.1025, kb|g.1445.peg.4240, kb|g.1445.peg.1287, kb|g.1445.peg.2118